# Sulfur cycle - Vulgatibacter incomptus
KEGG pathway vin01320
Organism: Vulgatibacter incomptus (Prokaryotes > Bacteria > Myxococcota > Vulgatibacter)
The steps and any description are KEGG's general ones. This genome's genes are matched to them by orthology.
Class: Pathway map

Sulfur is one of the six most common chemical elements CHNOPS that constitute living organisms. This map shows a biogeochemical cycle of sulfur compounds and how different microorganisms are responsible for chemical transformations under different environments including atmospheric, hydrospheric and lithospheric environments. Details of chemical reactions and responsible enzymes are shown in map00920 for Sulfur metabolism. Here chemical transformations are represented by KEGG modules, including sulfur reduction from elemental sulfur to hydrogen sulfide by sulfur-reducing bacteria and archaea, sulfide oxidation from hydrogen sulfide to elemental sulfur by sulfur-oxidizing phototrophs, sulfur oxidataion from thiosulfate to sulfate by sulfur-oxidizing chemotrophs, dissimilatory sulfate reduction by sulfate-reducing bacteria and archaea, and assimilatory sulfate reduction by both prokaryotes and eukaryotes excluding animals.

Reactions:
- Adenylyl sulfate => 3'-Phosphoadenylyl sulfate. ATP + Adenylyl sulfate <=> ADP + 3'-Phosphoadenylyl sulfate (R00509, EC 2.7.1.25). Catalysed by adenylylsulfate kinase: AKJ08_1638, AKJ08_2135.
- Hydrogen sulfide => L-Cysteine. O-Acetyl-L-serine + Hydrogen sulfide <=> L-Cysteine + Acetate (R00897, EC 2.5.1.47). Catalysed by cysteine synthase: AKJ08_3325.

Modules complete in this genome:
- Cysteine biosynthesis, serine => cysteine (M00021)
